One subsystem of KBase model GCF_000512735.1, a genome-scale metabolic model of Thermocrinis ruber: 21 reactions and 11 genes.
The model file names no subsystems; reactions are grouped by the subsystem or pathway that their identifiers have in BiGG, VMH, KEGG or MetaCyc, so a group may be only a fragment of its pathway.

1. Uroporphyrinogen I carboxy-lyase, EC 4.1.1.37
   4 H+ + UroporphyrinogenI <=> 4 CO2 + CoproporphyrinogenI  (cytosol)
   Genes: THERU_RS07845

2. 5-aminolevulinate hydro-lyase (adding 5-aminolevulinate and cyclizing; porphobilinogen-forming), EC 4.2.1.24
   2 5-Aminolevulinate => 2 H2O + H+ + Porphobilinogen  (cytosol)
   Genes: THERU_RS02540

3. porphobilinogen:(4-[2-carboxyethyl]-3-[carboxymethyl]pyrrol-2-yl)methyltransferase (hydrolysing), EC 2.5.1.61, 4.3.1.8
   H2O + 4 Porphobilinogen => 4 NH3 + Hydroxymethylbilane  (cytosol)
   Genes: THERU_RS02265

4. Hydroxymethylbilane hydro-lyase(cyclizing), EC 4.2.1.75
   Hydroxymethylbilane => H2O + UroporphyrinogenIII  (cytosol)

5. Uroporphyrinogen-III carboxy-lyase, EC 4.1.1.37
   4 H+ + UroporphyrinogenIII <=> 4 CO2 + CoproporphyrinogenIII  (cytosol)
   Genes: THERU_RS07845

6. coproporphyrinogen-III:S-adenosyl-L-methionine oxidoreductase(decarboxylating), EC 1.3.98.3, 1.3.99.22
   2 S-Adenosyl-L-methionine + CoproporphyrinogenIII <=> 2 CO2 + 2 L-Methionine + ProtoporphyrinogenIX + 2 5'-Deoxyadenosine  (cytosol)
   Genes: THERU_RS02310

7. Coproporphyrinogen:oxygen oxidoreductase(decarboxylating), EC 1.3.3.3
   O2 + 2 H+ + CoproporphyrinogenIII <=> 2 H2O + 2 CO2 + ProtoporphyrinogenIX  (cytosol)
   Genes: THERU_RS02925

8. Protoporphyrinogen-IX:oxygen oxidoreductase, EC 1.3.3.4
   3 O2 + 2 ProtoporphyrinogenIX <=> 6 H2O + 2 Protoporphyrin  (cytosol)
   Genes: THERU_RS07900

9. protoheme ferro-lyase (protoporphyrin-forming), EC 4.99.1.1
   Protoporphyrin + Fe2+ <=> Heme + 2 H+  (cytosol)
   Genes: THERU_RS05825

10. protoheme IX farnesyltransferase, EC 2.5.1.-
   H2O + Heme + Farnesyldiphosphate <=> PPi + H+ + hemeO  (cytosol)
   Genes: THERU_RS03235

11. (S)-4-Amino-5-oxopentanoate 4,5-aminomutase, EC 5.4.3.8
   5-Aminolevulinate <=> L-Glutamate1-semialdehyde  (cytosol)
   Genes: THERU_RS01130

12. L-glutamate-semialdehyde: NADP+ oxidoreductase(L-glutamyl-tRNA(Glu)-forming), EC 1.2.1.70
   NADPH + H+ + L-Glutamyl-tRNA-Glu <=> NADP + L-Glutamate1-semialdehyde + tRNA-Glu  (cytosol)
   Genes: THERU_RS07785

13. L-Glutamate:tRNA(Glu) ligase (AMP-forming), EC 6.1.1.17, 6.1.1.24
   ATP + L-Glutamate + tRNA-Glu => PPi + AMP + H+ + L-Glutamyl-tRNA-Glu  (cytosol)
   Genes: THERU_RS01335

14. Nicotinate-nucleotide:dimethylbenzimidazole phospho-D-ribosyltransferase, EC 2.4.2.21
   Nicotinate ribonucleotide + Dimethylbenzimidazole => H+ + Niacin + alpha-Ribazole 5'-phosphate  (cytosol)

15. alpha-ribazole 5-phosphate phosphatase, EC 3.1.3.73
   H2O + alpha-Ribazole 5'-phosphate => Phosphate + alpha-Ribazole  (cytosol)

16. Adenosylcobalamin 5'-phosphate synthase, EC 2.7.8.26
   alpha-Ribazole + Adenosylcobinamide-GDP => H+ + GMP + Calomide  (cytosol)

17. S-Adenosyl-L-methionine:uroporphyrin-III C-methyltransferase, EC 1.3.1.76
   NAD + Precorrin 2 => NADH + 2 H+ + Sirohydrochlorin  (cytosol)

18. S-Adenosyl-L-methionine:uroporphyrin-III C-methyltransferase, EC 4.99.1.4
   Sirohydrochlorin + Fe2+ => 2 H+ + Siroheme  (cytosol)

19. ATP:cobinamide Cobeta-adenosyltransferase, EC 2.5.1.17
   ATP + H+ + Cobinamide => Triphosphate + Adenosyl cobinamide  (cytosol)

20. Adenosyl cobinamide kinase, EC 2.7.1.156
   ATP + Adenosyl cobinamide => ADP + H+ + Adenosyl cobinamide phosphate  (cytosol)

21. Adenosyl cobinamide phosphate guanyltransferase, EC 2.7.7.62
   GTP + Adenosyl cobinamide phosphate => PPi + H+ + Adenosylcobinamide-GDP  (cytosol)

Subsystem: Porphyrin and chlorophyll metabolism